Tryptophan metabolism in Limosilactobacillus fermentum
Subsystem of Lactobacillus fermentum strain LfQi6 (Tjmoutinho/Lactobacillus), a genome-scale metabolic model of Limosilactobacillus fermentum. It holds 3 reactions and 3 genes.
The model file names no subsystems; reactions are grouped by the subsystem or pathway that their identifiers have in BiGG, VMH, KEGG or MetaCyc, so a group may be only a fragment of its pathway.

1. rxn03366 (rxn03366_c), EC 1.2.1.-
   H2O + NADP + 5-(2'-Formylethyl)-4,6-dihydroxypicolinate <=> NADPH + 2 H+ + 5-(2'-Carboxyethyl)-4,6-dihydroxypicolinate  (cytosol)
   Genes: 1613__SBML_DOT SBML_DOT__peg_._1156

2. rxn03365 (rxn03365_c), EC 1.2.1.-
   H2O + NAD + 5-(2'-Formylethyl)-4,6-dihydroxypicolinate <=> NADH + 2 H+ + 5-(2'-Carboxyethyl)-4,6-dihydroxypicolinate  (cytosol)
   Genes: 1613__SBML_DOT SBML_DOT__peg_._1156

3. Indole-3-acetamide amidohydrolase (rxn02222_c), EC 3.5.1.4
   H2O + Indole-3-acetamide => NH3 + Indoleacetate  (cytosol)
   Genes: 1613__SBML_DOT SBML_DOT__peg_._1452